AGORA2 Streptococcus gallolyticus UCN34: Histidine metabolism
Organism: Streptococcus gallolyticus UCN34
15 reactions and 18 genes.

- ATP + 5-Phospho-alpha-D-ribose 1-diphosphate => Diphosphate + 1-(5-Phosphoribosyl)-ATP in the cytosol. ATP phosphoribosyltransferase (EC 2.4.2.17), encoded by 637909.5.1464_1.peg or 637909.5.1465_2.peg. MetaNetX MNXR68424.
- H2O + 1-(5-Phosphoribosyl)-ATP => H+ + Diphosphate + 1-(5-Phosphoribosyl)-AMP in the cytosol. phosphoribosyl-ATP pyrophosphatase (EC 3.6.1.31), encoded by 637909.5.1456_4.peg. MetaNetX MNXR4426.
- H2O + 1-(5-Phosphoribosyl)-AMP => 1-(5-Phosphoribosyl)-5-[(5-phosphoribosylamino)methylideneamino]imidazole-4-carboxamide in the cytosol. phosphoribosyl-AMP cyclohydrolase (EC 3.5.4.19), encoded by 637909.5.1457_5.peg. MetaNetX MNXR4424.
- 1-(5-Phosphoribosyl)-5-[(5-phosphoribosylamino)methylideneamino]imidazole-4-carboxamide <=> 5-[(5-phospho-1-deoxyribulos-1-ylamino)methylideneamino]-1-(5-phosphoribosyl)imidazole-4-carboxamide in the cytosol. 1-(5-phosphoribosyl)-5-[(5-phosphoribosylamino)methylideneamino)imidazole-4-carboxamide isomerase (EC 5.3.1.16), encoded by 637909.5.1459_6.peg. MetaNetX MNXR4439.
- L-glutamine + 5-[(5-phospho-1-deoxyribulos-1-ylamino)methylideneamino]-1-(5-phosphoribosyl)imidazole-4-carboxamide => 5-Amino-1-(5-Phospho-D-ribosyl)imidazole-4-carboxamide + D-erythro-1-(Imidazol-4-yl)glycerol 3-phosphate + L-glutamate + H+ in the cytosol. Imidazole-glycerol-3-phosphate synthase (EC 2.4.2.-), encoded by 637909.5.1460_7.peg. MetaNetX MNXR31741.
- D-erythro-1-(Imidazol-4-yl)glycerol 3-phosphate => H2O + 3-(Imidazol-4-yl)-2-oxopropyl phosphate in the cytosol. imidazoleglycerol-phosphate dehydratase (EC 4.2.1.19), encoded by 637909.5.1461_8.peg. MetaNetX MNXR3090.
- 2-Oxoglutarate + L-Histidinol phosphate <=> L-glutamate + 3-(Imidazol-4-yl)-2-oxopropyl phosphate in the cytosol. Histidinol-phosphate aminotransferase (EC 2.6.1.9), encoded by 637909.5.1466_9.peg or 637909.5.839_9.peg. MetaNetX MNXR31722.
- N-Formimidoyl-L-glutamate + H2O + H+ => Formamide + L-glutamate in the cytosol. formimidoylglutamase (EC 3.5.3.8), encoded by GALLO_RS00260. MetaNetX MNXR33152.
- H2O + L-Histidinol phosphate => L-Histidinol + phosphate in the cytosol. histidinol-phosphatase (EC 3.1.3.15), encoded by 637909.5.796_11.peg. MetaNetX MNXR2969.
- H2O + L-Histidinol + 2 NAD+ => 3 H+ + L-histidine + 2 NADH in the cytosol. histidinol dehydrogenase (EC 1.1.1.23), encoded by 637909.5.1463_15.peg. MetaNetX MNXR2968.
- H+ + L-histidine => CO2 + Histamine in the cytosol. Histidine Decarboxylase (EC 4.1.1.22, 4.1.1.28), encoded by GALLO_RS07865 or WP_012962221.1. Rhea 20843; KEGG R01167; MetaNetX MNXR100581.
- L-Histidinol + NAD+ <=> H+ + L-Histidinal + NADH in the cytosol. L-histidinol:NAD+ oxidoreductase, encoded by (GALLO_RS07635 or WP_012962192.1) or (GALLO_RS07635 or WP_012962192.1). MetaNetX MNXR58251.
- H2O + L-Histidinal + NAD+ => 2 H+ + L-histidine + NADH in the cytosol. L-histidinal:NAD+ oxidoreductase, encoded by (WP_012962192.1 or GALLO_RS07635) or (GALLO_RS07635 or WP_012962192.1). MetaNetX MNXR59227.
- H2O + Indole-3-acetamide => indole-3-acetate + Ammonium in the cytosol. iad[c] amidohydrolase (EC 3.5.1.4), encoded by GALLO_RS03690. MetaNetX MNXR81679.
- H2O + N-Formyl-L-aspartate <=> L-aspartate + Formate in the cytosol. N-Formyl-L-aspartate amidohydrolase, encoded by GALLO_RS09640.

Genes: 637909.5.1464_1.peg, 637909.5.1465_2.peg, GALLO_RS00260, GALLO_RS07865, WP_012962221.1, 637909.5.1463_15.peg, GALLO_RS07635, WP_012962192.1, 637909.5.796_11.peg, 637909.5.1466_9.peg, 637909.5.839_9.peg, 637909.5.1460_7.peg, 637909.5.1461_8.peg, GALLO_RS03690, GALLO_RS09640, 637909.5.1457_5.peg, 637909.5.1456_4.peg, 637909.5.1459_6.peg